# Cardiolipin Biosynthesis CL(22:5(7Z,10Z,13Z,16Z,19Z)/18:2(9Z,12Z)/16:1(9Z)/16:0) (SMP0325459)

Organism: Mus musculus
Category: Metabolite Pathway / Metabolic

## Summary
Cardiolipin (CL) is an important component of the inner mitochondrial membrane where it constitutes about 20% of the total lipid composition. It is essential for the optimal function of numerous enzymes that are involved in mitochondrial energy metabolism (Wikipedia). Cardiolipin biosynthesis occurs mainly in the mitochondria, but there also exists an alternative synthesis route for CDP-diacylglycerol that takes place in the endoplasmic reticulum. This second route may supplement this pathway. All membrane-localized enzymes are coloured dark green in the image. First, dihydroxyacetone phosphate (or glycerone phosphate) from glycolysis is used by the cytosolic enzyme glycerol-3-phosphate dehydrogenase [NAD(+)] to synthesize sn-glycerol 3-phosphate. Second, the mitochondrial outer membrane enzyme glycerol-3-phosphate acyltransferase esterifies an acyl-group to the sn-1 position of sn-glycerol 3-phosphate to form 1-acyl-sn-glycerol 3-phosphate (lysophosphatidic acid or LPA). Third, the enzyme 1-acyl-sn-glycerol-3-phosphate acyltransferase converts LPA into phosphatidic acid (PA or 1,2-diacyl-sn-glycerol 3-phosphate) by esterifying an acyl-group to the sn-2 position of the glycerol backbone. PA is then transferred to the inner mitochondrial membrane to continue cardiolipin synthesis. Fourth, magnesium-dependent phosphatidate cytidylyltransferase catalyzes the conversion of PA into CDP-diacylglycerol. Fifth, CDP-diacylglycerol--glycerol-3-phosphate 3-phosphatidyltransferase synthesizes phosphatidylglycerophosphate (PGP). Sixth, phosphatidylglycerophosphatase and protein-tyrosine phosphatase dephosphorylates PGP to form phosphatidylglycerol (PG). Last, cardiolipin synthase catalyzes the synthesis of cardiolipin by transferring a phosphatidyl group from a second CDP-diacylglycerol to PG. It requires a divalent metal cation cofactor.

## References
PMID 3027100, PMID 3755721, PMID 3015943, PMID 1721057, PMID 16682971, PMID 16141072